triethylamine degradation in an organism or community that the file does not name
Subsystem of metaCycRxns (SysBioChalmers/RAVEN), a genome-scale metabolic model of an organism or community that the file does not name. It holds 6 reactions.

1. RXN-13590
   NADPH + O2 + H+ + Triethylamine -> N,N-diethylethanamine oxide + NADP + H2O
   Evidence: PMID 21134717

2. triethylamine-N-oxide acetaldehyde-lyase
   N,N-diethylethanamine oxide -> Acetaldehyde + diethylamine
   Evidence: PMID 21134717

3. acetaldehyde:NAD+ oxidoreductase (CoA-acetylating), EC 1.2.1.10
   Acetaldehyde + CoA + NAD <-> Acetyl-CoA + NADH + H+

4. RXN-13591
   diethylamine + NADPH + O2 -> diethylamine N-oxide + NADP + H2O
   Evidence: PMID 21134717

5. diethylamine-N-oxide acetaldehyde-lyase
   diethylamine N-oxide + H+ -> Acetaldehyde + Ethylamine
   Evidence: PMID 21134717

6. RXN-13592
   Ethylamine + NADPH + O2 + H+ -> Acetaldehyde + NH3 + NADP + H2O
   Evidence: PMID 21134717